One subsystem of AGORA2 Enterococcus faecium 7330884 2, a genome-scale metabolic model of Enterococcus faecium 7330884 2, version 2.01: 10 reactions and 10 genes.

- cellobiose + Water → 2 D-glucose in the cytosol. 1,4-beta-D-Glucan glucohydrolase (EC 3.2.1.21), encoded by SEM_RS06595 or SEM_RS13140 or SEM_RS04520 or SEM_RS11365. MetaNetX MNXR6106.
- Water + alpha-Methyl-D-glucoside ⇌ D-glucose + methanol in the cytosol. beta-glucosidase (methyl-alpha-D-glucoside) (EC 3.2.1.21), encoded by SEM_RS04520 or SEM_RS11365 or SEM_RS13140 or SEM_RS06595. MetaNetX MNXR94312.
- Water + beta-Methylglucoside ⇌ D-glucose + methanol in the cytosol. beta-glucosidase (EC 3.2.1.21), encoded by SEM_RS13140 or SEM_RS06595 or SEM_RS04520 or SEM_RS11365. MetaNetX MNXR94313.
- Maltose + hydrogenphosphate ⇌ beta D-Glucose 1-phosphate + D-glucose in the cytosol. Maltose phosphorylase (EC 2.4.1.8), encoded by (SEM_RS04925 or SEM_RS14415) and (SEM_RS04925 or SEM_RS14415). MetaNetX MNXR93724.
- hydrogenphosphate + Trehalose ⇌ beta D-Glucose 1-phosphate + D-glucose in the cytosol. alpha,alpha-Trehalose:orthophosphate beta-D-glucosyltransferase (EC 2.4.1.64), encoded by (SEM_RS14415 or SEM_RS04925) and (SEM_RS14415 or SEM_RS04925). MetaNetX MNXR93767.
- Water + Sucrose 6-phosphate → D-Fructose + D-Glucose 6-phosphate in the cytosol. beta-fructofuranosidase (EC 3.2.1.26), encoded by SEM_RS04370. MetaNetX MNXR82862.
- Water + Maltose → 2 D-glucose in the cytosol. Alpha-Glucosidase (EC 3.2.1.20), encoded by SEM_RS09740. KEGG R00028; MetaNetX MNXR101350.
- Water + Maltose 6-phosphate → D-Glucose 6-phosphate + D-glucose in the cytosol. maltose-6-phosphate hydrolase (EC 3.2.1.122), no gene assigned. MetaNetX MNXR93691.
- Acetyl-CoA + Maltose ⇌ Acetyl-maltose + Coenzyme A in the cytosol. maltose O-acetyltransferase (EC 2.3.1.79), encoded by SEM_RS03970. MetaNetX MNXR3392.
- Water + alpha,alpha-Trehalose 6-phosphate → D-Glucose 6-phosphate + D-glucose in the cytosol. trehalose-6-phosphate hydrolase (EC 3.2.1.93), encoded by SEM_RS05115. MetaNetX MNXR93690.

Subsystem: Starch and sucrose metabolism